# Biosynthesis of cofactors - Streptomyces sp. YIM 121038 (part 2 of 2)
KEGG pathway styi01240
Organism: Streptomyces sp. YIM 121038 (Prokaryotes > Bacteria > Actinomycetota > Streptomyces)
Projected from a reference pathway through KEGG orthologs, so not all of it need apply to this organism.

Riboflavin biosynthesis, plants and bacteria, GTP => riboflavin/FMN/FAD (module M00125, partly present)
6. 5-Amino-6-(1-D-ribitylamino)uracil + L-3,4-Dihydroxybutan-2-one 4-phosphate => 6,7-Dimethyl-8-(D-ribityl)lumazine. 5-Amino-6-(1-D-ribitylamino)uracil + L-3,4-Dihydroxybutan-2-one 4-phosphate <=> 6,7-Dimethyl-8-(D-ribityl)lumazine + 2 H2O + Orthophosphate (R04457, EC 2.5.1.78). Catalysed by 6,7-dimethyl-8-ribityllumazine synthase: ribH (C9F11_07575).
7. 6,7-Dimethyl-8-(D-ribityl)lumazine => Riboflavin. 2 6,7-Dimethyl-8-(D-ribityl)lumazine <=> Riboflavin + 5-Amino-6-(1-D-ribitylamino)uracil (R00066, EC 2.5.1.9). Catalysed by riboflavin synthase: ribE (C9F11_07590).
8. Riboflavin => FMN. ATP + Riboflavin <=> ADP + FMN (R00549, EC 2.7.1.26). Catalysed by riboflavin kinase / FMN adenylyltransferase: ribF (C9F11_29475).
9. FMN => FAD. ATP + FMN <=> Diphosphate + FAD (R00161, EC 2.7.7.2). Catalysed by riboflavin kinase / FMN adenylyltransferase: ribF.

De novo pyrimidine biosynthesis, glutamine (+ PRPP) => UMP (module M00051, partly present)
1. L-Glutamine => Carbamoyl phosphate. 2 ATP + L-Glutamine + HCO3- + H2O <=> 2 ADP + Orthophosphate + L-Glutamate + Carbamoyl phosphate (R00575, EC 6.3.5.5). Catalysed by carbamoyl-phosphate synthase large subunit: carB1 (C9F11_07760); carbamoyl-phosphate synthase small subunit: carA1 (C9F11_07765).
2. Carbamoyl phosphate => N-Carbamoyl-L-aspartate. Carbamoyl phosphate + L-Aspartate <=> Orthophosphate + N-Carbamoyl-L-aspartate (R01397, EC 2.1.3.2). Catalysed by aspartate carbamoyltransferase catalytic subunit: pyrB (C9F11_07780).
3. N-Carbamoyl-L-aspartate => (S)-Dihydroorotate. (S)-Dihydroorotate + H2O <=> N-Carbamoyl-L-aspartate (R01993, EC 3.5.2.3). Catalysed by dihydroorotase: pyrC1 (C9F11_07775), pyrC2 (C9F11_35285).
4. (S)-Dihydroorotate => Orotate. (S)-Dihydroorotate + Quinone <=> Orotate + Hydroquinone (R01868, EC 1.3.5.2). Catalysed by dihydroorotate dehydrogenase: pyrD (C9F11_07755).
5. Orotate + 5-Phospho-alpha-D-ribose 1-diphosphate => Orotidine 5'-phosphate. Orotidine 5'-phosphate + Diphosphate <=> Orotate + 5-Phospho-alpha-D-ribose 1-diphosphate (R01870, EC 2.4.2.10). Catalysed by orotate phosphoribosyltransferase: pyrE (C9F11_22320).
6. Orotidine 5'-phosphate => UMP. Orotidine 5'-phosphate <=> UMP + CO2 (R00965, EC 4.1.1.23). Catalysed by orotidine-5'-phosphate decarboxylase: C9F11_07750.

Pimeloyl-ACP biosynthesis, BioC-BioH pathway, malonyl-ACP => pimeloyl-ACP (module M00572, partly present)
1. Malonyl-[acyl-carrier protein] => Malonyl-[acp] methyl ester. Reaction R09543. No gene is listed for this step.
2. Malonyl-[acp] methyl ester => 3-Ketoglutaryl-[acp] methyl ester. Malonyl-[acp] methyl ester + Malonyl-[acyl-carrier protein] <=> 3-Ketoglutaryl-[acp] methyl ester + CO2 + Acyl-carrier protein (R10115, EC 2.3.1.179). Catalysed by 3-oxoacyl-[acyl-carrier-protein] synthase II: fabF1 (C9F11_01260), fabF3 (C9F11_13445), fabF5 (C9F11_41830).
3. 3-Ketoglutaryl-[acp] methyl ester => 3-Hydroxyglutaryl-[acp] methyl ester. 3-Ketoglutaryl-[acp] methyl ester + NADPH + H+ <=> 3-Hydroxyglutaryl-[acp] methyl ester + NADP+ (R10116, EC 1.1.1.100). Catalysed by 3-oxoacyl-[acyl-carrier protein] reductase: fabG2 (C9F11_00200), fabG4 (C9F11_01240), fabG9 (C9F11_03810), fabG10 (C9F11_04300), ycdF1 (C9F11_04815), fabG12 (C9F11_06670), novJ (C9F11_07030), fabG14 (C9F11_09905), fabG15 (C9F11_10350), fabG16 (C9F11_10655), C9F11_21900, bdcA1 (C9F11_22090), fabG19 (C9F11_23895), bdcA2 (C9F11_29280), fabG21 (C9F11_29650), fabG22 (C9F11_31360), bdcA3 (C9F11_31845), fabG26 (C9F11_35140), fabG29 (C9F11_41820), fabG31 (C9F11_42480).
4. 3-Hydroxyglutaryl-[acp] methyl ester => Enoylglutaryl-[acp] methyl ester. 3-Hydroxyglutaryl-[acp] methyl ester <=> Enoylglutaryl-[acp] methyl ester + H2O (R10117, EC 4.2.1.59). Catalysed by 3-hydroxyacyl-[acyl-carrier-protein] dehydratase: fabZ (C9F11_01250).
5. Enoylglutaryl-[acp] methyl ester => Glutaryl-[acp] methyl ester. Reaction R10118. No gene is listed for this step.
6. Glutaryl-[acp] methyl ester => 3-Ketopimeloyl-[acp] methyl ester. Glutaryl-[acp] methyl ester + Malonyl-[acyl-carrier protein] <=> 3-Ketopimeloyl-[acp] methyl ester + CO2 + Acyl-carrier protein (R10119, EC 2.3.1.179). Catalysed by 3-oxoacyl-[acyl-carrier-protein] synthase II: fabF1, fabF3, fabF5.
7. 3-Ketopimeloyl-[acp] methyl ester => 3-Hydroxypimeloyl-[acp] methyl ester. 3-Ketopimeloyl-[acp] methyl ester + NADPH + H+ <=> 3-Hydroxypimeloyl-[acp] methyl ester + NADP+ (R10120, EC 1.1.1.100). Catalysed by 3-oxoacyl-[acyl-carrier protein] reductase: fabG2, fabG4, fabG9, fabG10, ycdF1, fabG12, novJ, fabG14, fabG15, fabG16, C9F11_21900, bdcA1, fabG19, bdcA2, fabG21, fabG22, bdcA3, fabG26, fabG29, fabG31.
8. 3-Hydroxypimeloyl-[acp] methyl ester => Enoylpimeloyl-[acp] methyl ester. 3-Hydroxypimeloyl-[acp] methyl ester <=> Enoylpimeloyl-[acp] methyl ester + H2O (R10121, EC 4.2.1.59). Catalysed by 3-hydroxyacyl-[acyl-carrier-protein] dehydratase: fabZ.
9. Enoylpimeloyl-[acp] methyl ester => Pimeloyl-[acyl-carrier protein] methyl ester. Reaction R10122. No gene is listed for this step.
10. Pimeloyl-[acyl-carrier protein] methyl ester => Pimeloyl-[acyl-carrier protein]. Reaction R09725. No gene is listed for this step.

NAD biosynthesis, tryptophan => quinolinate => NAD (module M00912, partly present)
1. L-Tryptophan => L-Formylkynurenine. L-Tryptophan + Oxygen <=> L-Formylkynurenine (R00678, EC 1.13.11.11). Catalysed by tryptophan 2,3-dioxygenase: kynA (C9F11_22340).
2. L-Formylkynurenine => L-Kynurenine. Reaction R01959. No gene is listed for this step.
3. L-Kynurenine => 3-Hydroxy-L-kynurenine. Reaction R01960. No gene is listed for this step.
4. 3-Hydroxy-L-kynurenine => 3-Hydroxyanthranilate. 3-Hydroxy-L-kynurenine + H2O <=> 3-Hydroxyanthranilate + L-Alanine (R02668, EC 3.7.1.3). Catalysed by kynureninase: kynU (C9F11_22345).
5. 3-Hydroxyanthranilate => 2-Amino-3-carboxymuconate semialdehyde. Reaction R02665. No gene is listed for this step.
6. 2-Amino-3-carboxymuconate semialdehyde => Quinolinate. Quinolinate + H2O <=> 2-Amino-3-carboxymuconate semialdehyde (R04293). Non-enzymatic.
7. Quinolinate => Nicotinate D-ribonucleotide. Reaction R03348 (nadC), as in step 3 of module M00115.
8. Nicotinate D-ribonucleotide => Deamino-NAD+. Reaction R03005 (nadD), as in step 4 of module M00115.
9. Deamino-NAD+ => NAD+. Reaction R00189 (nadE1), as in step 5 of module M00115. Alternatively: Reaction R00257 (nadE2), as in step 5 of module M00115.

Thiamine biosynthesis, prokaryotes, AIR (+ DXP/glycine) => TMP/TPP (module M00895, partly present)
1. Sulfur-carrier protein => Adenylyl-[sulfur-carrier protein]. Reaction R07459. No gene is listed for this step.
2. Adenylyl-[sulfur-carrier protein] => Thiocarboxy-[sulfur-carrier protein]. Reaction R07461. No gene is listed for this step.
3. New starting compound: Glycine => Iminoglycine. Glycine + Oxygen <=> Iminoglycine + Hydrogen peroxide (R07463, EC 1.4.3.19). Catalysed by glycine oxidase: hcnC2 (C9F11_11840).
4. 1-Deoxy-D-xylulose 5-phosphate + Iminoglycine + Thiocarboxy-[sulfur-carrier protein] => 2-[(2R,5Z)-2-Carboxy-4-methylthiazol-5(2H)-ylidene]ethyl phosphate. 1-Deoxy-D-xylulose 5-phosphate + Iminoglycine + Thiocarboxy-[sulfur-carrier protein] <=> 2-[(2R,5Z)-2-Carboxy-4-methylthiazol-5(2H)-ylidene]ethyl phosphate + Sulfur-carrier protein + 2 H2O (R10247, EC 2.8.1.10). Catalysed by thiazole synthase: thiG (C9F11_11850).
5. 2-[(2R,5Z)-2-Carboxy-4-methylthiazol-5(2H)-ylidene]ethyl phosphate => 2-(2-Carboxy-4-methylthiazol-5-yl)ethyl phosphate. Reaction R09977. No gene is listed for this step.
6. New starting compound: Aminoimidazole ribotide => 4-Amino-2-methyl-5-(phosphooxymethyl)pyrimidine. Aminoimidazole ribotide + S-Adenosyl-L-methionine <=> 4-Amino-2-methyl-5-(phosphooxymethyl)pyrimidine + 5'-Deoxyadenosine + L-Methionine + Formate + CO (R03472, EC 4.1.99.17). Catalysed by phosphomethylpyrimidine synthase: thiC (C9F11_20540).
7. 4-Amino-2-methyl-5-(phosphooxymethyl)pyrimidine => 4-Amino-5-hydroxymethyl-2-methylpyrimidine diphosphate. ATP + 4-Amino-2-methyl-5-(phosphooxymethyl)pyrimidine <=> ADP + 4-Amino-5-hydroxymethyl-2-methylpyrimidine diphosphate (R04509, EC 2.7.4.7). Catalysed by hydroxymethylpyrimidine/phosphomethylpyrimidine kinase: thiD (C9F11_28935).
8. 4-Amino-5-hydroxymethyl-2-methylpyrimidine diphosphate + 2-(2-Carboxy-4-methylthiazol-5-yl)ethyl phosphate => Thiamin monophosphate. 4-Amino-5-hydroxymethyl-2-methylpyrimidine diphosphate + 2-(2-Carboxy-4-methylthiazol-5-yl)ethyl phosphate <=> Thiamin monophosphate + Diphosphate + CO2 (R10712, EC 2.5.1.3). Catalysed by thiamine-phosphate pyrophosphorylase: thiE (C9F11_11825).
9. Thiamin monophosphate => Thiamin diphosphate. ATP + Thiamin monophosphate <=> ADP + Thiamin diphosphate (R00617, EC 2.7.4.16). Catalysed by thiamine-monophosphate kinase: thiL (C9F11_28930).

Molybdenum cofactor biosynthesis, GTP => molybdenum cofactor (module M00880, partly present)
1. GTP => (8S)-3',8-Cyclo-7,8-dihydroguanosine 5'-triphosphate. GTP + S-Adenosyl-L-methionine + Reduced acceptor <=> (8S)-3',8-Cyclo-7,8-dihydroguanosine 5'-triphosphate + 5'-Deoxyadenosine + L-Methionine + Acceptor (R09394, EC 4.1.99.22). Catalysed by GTP 3',8-cyclase: moaA1 (C9F11_09940).
2. (8S)-3',8-Cyclo-7,8-dihydroguanosine 5'-triphosphate => Precursor Z. (8S)-3',8-Cyclo-7,8-dihydroguanosine 5'-triphosphate + H2O <=> Precursor Z + Diphosphate (R11372, EC 4.6.1.17). Catalysed by cyclic pyranopterin monophosphate synthase: moaC2 (C9F11_17555).
3. Precursor Z => Molybdopterin. Precursor Z + 2 Thiocarboxy-[sulfur-carrier protein] <=> Molybdopterin + 2 Sulfur-carrier protein (R09395, EC 2.8.1.12). Catalysed by molybdopterin synthase catalytic subunit: moaE1 (C9F11_26870).
4. Molybdopterin => Adenylated molybdopterin. Reaction R09726. No gene is listed for this step.
5. Adenylated molybdopterin => Molybdoenzyme molybdenum cofactor. Adenylated molybdopterin + Molybdate <=> Molybdoenzyme molybdenum cofactor + AMP + H2O (R09735, EC 2.10.1.1). Catalysed by molybdopterin molybdotransferase: moeA1 (C9F11_17560), moeA2 (C9F11_21650).

C1-unit interconversion, prokaryotes (module M00140, partly present)
1. Tetrahydrofolate => 5,10-Methylenetetrahydrofolate. 5,10-Methylenetetrahydrofolate + Glycine + H2O <=> Tetrahydrofolate + L-Serine (R00945, EC 2.1.2.1). Catalysed by glycine hydroxymethyltransferase: glyA1 (C9F11_25380), glyA2 (C9F11_27735), glyA3 (C9F11_28325).
2. 5,10-Methylenetetrahydrofolate <=> 5,10-Methenyltetrahydrofolate. 5,10-Methylenetetrahydrofolate + NADP+ <=> 5,10-Methenyltetrahydrofolate + NADPH (R01220, EC 1.5.1.5). Catalysed by methylenetetrahydrofolate dehydrogenase (NADP+) / methenyltetrahydrofolate cyclohydrolase: folD1 (C9F11_05315), folD2 (C9F11_25150).
3. 5,10-Methenyltetrahydrofolate <=> 10-Formyltetrahydrofolate. 5,10-Methenyltetrahydrofolate + H2O <=> 10-Formyltetrahydrofolate + H+ (R01655, EC 3.5.4.9). Catalysed by methylenetetrahydrofolate dehydrogenase (NADP+) / methenyltetrahydrofolate cyclohydrolase: folD1, folD2.
4. 10-Formyltetrahydrofolate => Tetrahydrofolate. Reaction R00943. No gene is listed for this step.

Further reactions
- Cobalt-sirohydrochlorin => Cobalt-factor III. Cobalt-sirohydrochlorin + S-Adenosyl-L-methionine <=> Cobalt-factor III + S-Adenosyl-L-homocysteine (R05808, EC 2.1.1.151). Catalysed by precorrin-2 C20-methyltransferase / precorrin-3B C17-methyltransferase: cobI.
- Cobalt-precorrin 4 => Cobalt-precorrin 5A. Cobalt-precorrin 4 + S-Adenosyl-L-methionine <=> Cobalt-precorrin 5A + S-Adenosyl-L-homocysteine (R05810, EC 2.1.1.271). Catalysed by precorrin-4/cobalt-precorrin-4 C11-methyltransferase: cobM.
- Cobalt-precorrin 5B => Cobalt-precorrin 6. Cobalt-precorrin 5B + S-Adenosyl-L-methionine <=> Cobalt-precorrin 6 + S-Adenosyl-L-homocysteine (R07773, EC 2.1.1.195). Catalysed by cobalt-precorrin-5B (C1)-methyltransferase: C9F11_22570.
- Cobalt-precorrin 6 => Cobalt-dihydro-precorrin 6. Cobalt-precorrin 6 + NADH + H+ <=> Cobalt-dihydro-precorrin 6 + NAD+ (R05812, EC 1.3.1.106). Catalysed by precorrin-6A/cobalt-precorrin-6A reductase: cobK.
- Cobalt-dihydro-precorrin 6 => Cobalt-precorrin 7. Cobalt-dihydro-precorrin 6 + S-Adenosyl-L-methionine <=> Cobalt-precorrin 7 + S-Adenosyl-L-homocysteine + CO2 (R07774, EC 2.1.1.196). Catalysed by precorrin-6B C5,15-methyltransferase / cobalt-precorrin-6B C5,C15-methyltransferase: cobL1, cobL2.
- Cobalt-precorrin 7 => Cobalt-precorrin 8. Cobalt-precorrin 7 + S-Adenosyl-L-methionine <=> Cobalt-precorrin 8 + S-Adenosyl-L-homocysteine (R07775, EC 2.1.1.289). Catalysed by precorrin-6B C5,15-methyltransferase / cobalt-precorrin-6B C5,C15-methyltransferase: cobL1, cobL2.
- Cobalt-precorrin 8 <=> Cobyrinate (R05814, EC 5.4.99.60). Catalysed by precorrin-8X/cobalt-precorrin-8 methylmutase: cobH.
- Cobyrinate => Cob(II)yrinate a,c diamide. Cobyrinate + 2 L-Glutamine + 2 ATP + 2 H2O <=> Cob(II)yrinate a,c diamide + 2 L-Glutamate + 2 ADP + 2 Orthophosphate (R05815, EC 6.3.5.11). Catalysed by cobyrinic acid a,c-diamide synthase: cobB1.
- Demethylmenaquinol => Menaquinol. Demethylmenaquinol + S-Adenosyl-L-methionine <=> Menaquinol + S-Adenosyl-L-homocysteine (R09736, EC 2.1.1.163). Catalysed by demethylmenaquinone methyltransferase / 2-methoxy-6-polyprenyl-1,4-benzoquinol methylase: ubiE4 (C9F11_24140).
- 4-Hydroxybenzoate + all-trans-Polyprenyl diphosphate => 4-Hydroxy-3-polyprenylbenzoate. all-trans-Polyprenyl diphosphate + 4-Hydroxybenzoate <=> 4-Hydroxy-3-polyprenylbenzoate + Diphosphate (R05000, EC 2.5.1.39). Catalysed by 4-hydroxybenzoate polyprenyltransferase: ubiA (C9F11_23855).
- 4-Hydroxy-3-polyprenylbenzoate => 2-Polyprenylphenol. 2-Polyprenylphenol + CO2 <=> 4-Hydroxy-3-polyprenylbenzoate (R04985, EC 4.1.1.98). Catalysed by 4-hydroxy-3-polyprenylbenzoate decarboxylase: ubiD1 (C9F11_23850); flavin prenyltransferase: C9F11_23860.
- 2-Methoxy-6-all-trans-polyprenyl-1,4-benzoquinol => 5-Methoxy-2-methyl-3-(all-trans-polyprenyl)benzene-1,4-diol. S-Adenosyl-L-methionine + 2-Methoxy-6-all-trans-polyprenyl-1,4-benzoquinol <=> S-Adenosyl-L-homocysteine + 5-Methoxy-2-methyl-3-(all-trans-polyprenyl)benzene-1,4-diol (R09737, EC 2.1.1.201). Catalysed by demethylmenaquinone methyltransferase / 2-methoxy-6-polyprenyl-1,4-benzoquinol methylase: ubiE4.
- D-Fructose 6-phosphate => D-Mannose 6-phosphate. D-Mannose 6-phosphate <=> D-Fructose 6-phosphate (R00772, EC 5.3.1.8). Catalysed by mannose-6-phosphate isomerase: manA (C9F11_16775).
- D-Mannose 1-phosphate => GDP-mannose. GTP + D-Mannose 1-phosphate <=> Diphosphate + GDP-mannose (R00885, EC 2.7.7.13). Catalysed by mannose-1-phosphate guanylyltransferase: hddC3 (C9F11_16845).
- D-Glucose 1-phosphate => UDP-glucose. UTP + D-Glucose 1-phosphate <=> Diphosphate + UDP-glucose (R00289, EC 2.7.7.9). Catalysed by UTP--glucose-1-phosphate uridylyltransferase: gtaB1 (C9F11_00425), gtaB2 (C9F11_17565), gtaB3 (C9F11_42255).
- UDP-glucose => UDP-glucuronate. UDP-glucose + H2O + 2 NAD+ <=> UDP-glucuronate + 2 NADH + 2 H+ (R00286, EC 1.1.1.22). Catalysed by UDPglucose 6-dehydrogenase: ywqF (C9F11_16900).
- 2-Oxo-3-hydroxy-4-phosphobutanoate <=> O-Phospho-4-hydroxy-L-threonine. O-Phospho-4-hydroxy-L-threonine + 2-Oxoglutarate <=> 2-Oxo-3-hydroxy-4-phosphobutanoate + L-Glutamate (R05085, EC 2.6.1.52). Catalysed by phosphoserine aminotransferase: serC (C9F11_18520).
- Pyridoxine phosphate => Pyridoxal phosphate. Pyridoxine phosphate + Oxygen <=> Hydrogen peroxide + Pyridoxal phosphate (R00278, EC 1.4.3.5). Catalysed by pyridoxamine 5'-phosphate oxidase: pdxH1 (C9F11_18290), pdxH2 (C9F11_18465).
- (2S)-2-Phospholactate => (2S)-Lactyl-2-diphospho-5'-guanosine. (2S)-2-Phospholactate + GTP <=> (2S)-Lactyl-2-diphospho-5'-guanosine + Diphosphate (R09397, EC 2.7.7.68). Catalysed by 2-phospho-L-lactate/phosphoenolpyruvate guanylyltransferase: cofC2 (C9F11_28900).
- (2S)-Lactyl-2-diphospho-5'-guanosine + 7,8-Didemethyl-8-hydroxy-5-deazariboflavin => Coenzyme F420-0. 7,8-Didemethyl-8-hydroxy-5-deazariboflavin + (2S)-Lactyl-2-diphospho-5'-guanosine <=> Coenzyme F420-0 + GMP (R09398, EC 2.7.8.28). Catalysed by LPPG:FO 2-phospho-L-lactate transferase: cofD (C9F11_16830).
- L-Tyrosine => Tyramine. L-Tyrosine <=> Tyramine + CO2 (R00736, EC 4.1.1.25). Catalysed by tyrosine decarboxylase / aspartate 1-decarboxylase: ddc3.
- Phosphoenolpyruvate => (2R)-O-Phospho-3-sulfolactate. (2R)-O-Phospho-3-sulfolactate <=> Sulfite + Phosphoenolpyruvate (R07476, EC 4.4.1.19). Catalysed by phosphosulfolactate synthase: yitD (C9F11_05670).
- (2R)-O-Phospho-3-sulfolactate => (2R)-3-Sulfolactate. (2R)-O-Phospho-3-sulfolactate + H2O <=> (2R)-3-Sulfolactate + Orthophosphate (R05789, EC 3.1.3.71). Catalysed by 2-phosphosulfolactate phosphatase: comB (C9F11_27995).
- 3-Aminopropanal => beta-Alanine. 3-Aminopropanal + NAD+ + H2O <=> beta-Alanine + NADH + H+ (R00904, EC 1.2.1.3). Catalysed by aldehyde dehydrogenase (NAD+): ald1 (C9F11_01205), C9F11_09190, geoB1 (C9F11_13055), yfmT (C9F11_23155), aldA (C9F11_25725), geoB2 (C9F11_36270), alkH (C9F11_38760), ald4 (C9F11_45780).
- 8-Amino-7-(carboxyamino)nonanoate => Dethiobiotin. 8-Amino-7-(carboxyamino)nonanoate + ATP <=> Dethiobiotin + ADP + Orthophosphate (R12934, EC 6.3.3.3). Catalysed by dethiobiotin synthetase: bioD.
- L-Glutamate => gamma-L-Glutamyl-L-cysteine. ATP + L-Glutamate + L-Cysteine <=> ADP + Orthophosphate + gamma-L-Glutamyl-L-cysteine (R00894, EC 6.3.2.2). Catalysed by glutamate---cysteine ligase: gshA (C9F11_34840).
- D-Ribose 5-phosphate + D-Glyceraldehyde 3-phosphate + L-Glutamine => Pyridoxal phosphate. D-Ribose 5-phosphate + D-Glyceraldehyde 3-phosphate + L-Glutamine <=> Pyridoxal phosphate + L-Glutamate + 3 H2O + Orthophosphate (R10089, EC 4.3.3.6). Catalysed by pyridoxal 5'-phosphate synthase pdxS subunit: pdxS (C9F11_07955); pyridoxal 5'-phosphate synthase pdxT subunit: pdxT (C9F11_07950).
- Chorismate => 4-Amino-4-deoxychorismate. Chorismate + L-Glutamine <=> 4-Amino-4-deoxychorismate + L-Glutamate (R01716, EC 2.6.1.85). Catalysed by para-aminobenzoate synthetase component II: trpG (C9F11_21485); para-aminobenzoate synthetase component I: pabB2 (C9F11_08070); para-aminobenzoate synthetase: pabB1 (C9F11_00340), trpE3 (C9F11_33840), pabB3 (C9F11_42340).
- Phylloquinone => Phylloquinol. Phylloquinone + NADH + H+ <=> Phylloquinol + NAD+ (R03816, EC 1.6.5.2). Catalysed by NAD(P)H dehydrogenase (quinone): kefF1 (C9F11_03780); NAD(P)H dehydrogenase (quinone): pnpB (C9F11_29005); NAD(P)H dehydrogenase (quinone): qorB1 (C9F11_20375), qorB2 (C9F11_24360).
- Heme => Heme O. Heme + H2O + trans,trans-Farnesyl diphosphate <=> Heme O + Diphosphate (R07411, EC 2.5.1.141). Catalysed by heme o synthase: ctaB (C9F11_10815).
- Heme O => Heme A. Heme O + H2O + 2 Acceptor <=> Heme A + 2 Reduced acceptor (R07412, EC 1.17.99.9). Catalysed by heme a synthase: ctaA (C9F11_10795).
- GTP => 7,8-Dihydroneopterin 3'-triphosphate. GTP + H2O <=> 7,8-Dihydroneopterin 3'-triphosphate + Formate (R00424, EC 3.5.4.16). Catalysed by GTP cyclohydrolase IA: folE.
- 4-Methyl-5-(2-phosphooxyethyl)thiazole + 4-Amino-5-hydroxymethyl-2-methylpyrimidine diphosphate => Thiamin monophosphate. 4-Amino-5-hydroxymethyl-2-methylpyrimidine diphosphate + 4-Methyl-5-(2-phosphooxyethyl)thiazole <=> Diphosphate + Thiamin monophosphate (R03223, EC 2.5.1.3). Catalysed by thiamine-phosphate pyrophosphorylase: thiE.
- Menaquinone => Menaquinol. Menaquinone + H+ + NADH <=> Menaquinol + NAD+ (R02964, EC 1.6.5.2). Catalysed by NAD(P)H dehydrogenase (quinone): kefF1; NAD(P)H dehydrogenase (quinone): pnpB; NAD(P)H dehydrogenase (quinone): qorB1, qorB2.
- NAD+ => NADP+. ATP + NAD+ <=> ADP + NADP+ (R00104, EC 2.7.1.23). Catalysed by NAD+ kinase: ppnK1 (C9F11_09705).
- Dihydrofolate <=> Folate. Dihydrofolate + NAD+ <=> Folate + NADH + H+ (R02235, EC 1.5.1.3). Catalysed by dihydrofolate reductase: folA.
- Folate => Tetrahydrofolate. Tetrahydrofolate + 2 NAD+ <=> Folate + 2 NADH + 2 H+ (R00937, EC 1.5.1.3). Catalysed by dihydrofolate reductase: folA.
- Tetrahydrofolate <=> THF-L-glutamate. ATP + Tetrahydrofolate + L-Glutamate <=> ADP + Orthophosphate + THF-L-glutamate (R00942, EC 6.3.2.17). Catalysed by dihydrofolate synthase / folylpolyglutamate synthase: fgs.
- Folate => Tetrahydrofolate. Tetrahydrofolate + 2 NADP+ <=> Folate + 2 NADPH + 2 H+ (R00940, EC 1.5.1.3). Catalysed by dihydrofolate reductase: folA.
- Dihydrofolate <=> Folate. Dihydrofolate + NADP+ <=> Folate + NADPH + H+ (R02236, EC 1.5.1.3). Catalysed by dihydrofolate reductase: folA.
- 4-Amino-5-hydroxymethyl-2-methylpyrimidine => 4-Amino-2-methyl-5-(phosphooxymethyl)pyrimidine. ATP + 4-Amino-5-hydroxymethyl-2-methylpyrimidine <=> ADP + 4-Amino-2-methyl-5-(phosphooxymethyl)pyrimidine (R03471, EC 2.7.1.49). Catalysed by hydroxymethylpyrimidine/phosphomethylpyrimidine kinase: thiD.
- 5-(2-Hydroxyethyl)-4-methylthiazole => 4-Methyl-5-(2-phosphooxyethyl)thiazole. ATP + 5-(2-Hydroxyethyl)-4-methylthiazole <=> ADP + 4-Methyl-5-(2-phosphooxyethyl)thiazole (R04448, EC 2.7.1.50). Catalysed by hydroxyethylthiazole kinase: thiM (C9F11_42050).
- Enzyme N6-(dihydrolipoyl)lysine <=> Enzyme N6-(lipoyl)lysine. Enzyme N6-(dihydrolipoyl)lysine + NAD+ <=> Enzyme N6-(lipoyl)lysine + NADH + H+ (R07618, EC 1.8.1.4). Catalysed by dihydrolipoyl dehydrogenase: lpdC (C9F11_05930), pdhD (C9F11_12215).
- L-Methionine => S-Adenosyl-L-methionine. Orthophosphate + Diphosphate + S-Adenosyl-L-methionine <=> ATP + L-Methionine + H2O (R00177, EC 2.5.1.6). Catalysed by S-adenosylmethionine synthetase: metK (C9F11_07725).
- Nicotinamide => Nicotinate. Nicotinamide + H2O <=> Nicotinate + Ammonia (R01268, EC 3.5.1.19). Catalysed by nicotinamidase/pyrazinamidase: C9F11_16080.
- Nicotinate => Nicotinate D-ribonucleotide. Nicotinate D-ribonucleotide + Diphosphate + ADP + Orthophosphate <=> Nicotinate + 5-Phospho-alpha-D-ribose 1-diphosphate + ATP + H2O + H+ (R01724, EC 6.3.4.21). Catalysed by nicotinate phosphoribosyltransferase: pncB1 (C9F11_16075).
- Cob(I)alamin => Cobamide coenzyme. ATP + Cob(I)alamin <=> Triphosphate + Cobamide coenzyme (R01492, EC 2.5.1.17). Catalysed by cob(I)alamin adenosyltransferase: C9F11_27830; cob(I)alamin adenosyltransferase: cobO.
- 3-(4-Hydroxyphenyl)pyruvate => Homogentisate. 3-(4-Hydroxyphenyl)pyruvate + Oxygen <=> Homogentisate + CO2 (R02521, EC 1.13.11.27). Catalysed by 4-hydroxyphenylpyruvate dioxygenase: hpd (C9F11_16125).
- L-Cysteine => [Enzyme]-S-sulfanylcysteine. [Enzyme]-cysteine + L-Cysteine <=> [Enzyme]-S-sulfanylcysteine + L-Alanine (R07460, EC 2.8.1.7). Catalysed by cysteine desulfurase: iscS1 (C9F11_12105), iscS2 (C9F11_28430).
- Octanoic acid => [Lipoyl-carrier protein E2]-N6-octanoyl-L-lysine. ATP + Octanoic acid + Lipoyl-carrier protein E2 <=> [Lipoyl-carrier protein E2]-N6-octanoyl-L-lysine + AMP + Diphosphate (R12429, EC 6.3.1.20). Catalysed by lipoate---protein ligase: lipM (C9F11_32050).
- 7,8-Dihydrobiopterin => Tetrahydrobiopterin. Tetrahydrobiopterin + NADP+ <=> 7,8-Dihydrobiopterin + NADPH + H+ (R11765, EC 1.5.1.3). Catalysed by dihydrofolate reductase: folA.
- THF-polyglutamate <=> THF-polyglutamate. ATP + THF-polyglutamate(n) + L-Glutamate <=> ADP + Orthophosphate + THF-polyglutamate(n+1) (R04241, EC 6.3.2.17). Catalysed by dihydrofolate synthase / folylpolyglutamate synthase: fgs.

Modules complete in this genome
- Tetrahydrofolate biosynthesis, GTP => THF (M00126)
- Adenine ribonucleotide biosynthesis, IMP => ADP,ATP (M00049)
- Pyrimidine ribonucleotide biosynthesis, UMP => UDP/UTP,CDP/CTP (M00052)
- NAD biosynthesis, aspartate => quinolinate => NAD (M00115)
- Pantothenate biosynthesis, valine/L-aspartate => pantothenate (M00119)
- Coenzyme A biosynthesis, pantothenate => CoA (M00120)
- Cobalamin biosynthesis, cobyrinate a,c-diamide => cobalamin (M00122)
- Biotin biosynthesis, pimeloyl-ACP/CoA => biotin (M00123)
- Siroheme biosynthesis, glutamyl-tRNA => siroheme (M00846)
- Lipoic acid biosynthesis, plants and bacteria, octanoyl-ACP => dihydrolipoyl-E2/H (M00881)
- Heme biosynthesis, bacteria, glutamyl-tRNA => coproporphyrin III => heme (M00926)
- Pyridoxal phosphate biosynthesis, R5P + glyceraldehyde-3P + glutamine => pyridoxal-P (M00916)
- Menaquinone biosynthesis, futalosine pathway (M00930)
